Vitamin B6 metabolism in Selenomonas bovis (metagenomic species pangenome msp_0714c)
Subsystem of Gut microbiome atlas model msp_0714c, a genome-scale metabolic model of Selenomonas bovis (metagenomic species pangenome msp_0714c). It holds 7 reactions.
The model file names no subsystems; reactions are grouped by the subsystem or pathway that their identifiers have in BiGG, VMH, KEGG or MetaCyc, so a group may be only a fragment of its pathway.

1. ATP:pyridoxal 5'-phosphotransferase, EC 2.7.1.35
   ATP + Pyridoxal -> ADP + Pyridoxal phosphate  (cytosol)

2. ATP:pyridoxal 5'-phosphotransferase, EC 2.7.1.35
   ATP + Pyridoxol -> ADP + Pyridoxine phosphate  (cytosol)

3. ATP:pyridoxal 5'-phosphotransferase, EC 2.7.1.35
   ATP + PM -> ADP + Pyridoxamine phosphate  (cytosol)

4. O-Phospho-4-hydroxy-L-threonine:2-oxoglutarate aminotransferase, EC 2.6.1.52
   2-Oxoglutarate + 4-(Phosphonooxy)-threonine <-> L-Glutamate + 2-Oxo-3-hydroxy-4-phosphobutanoate  (cytosol)

5. O-Phospho-4-hydroxy-L-threonine phospho-lyase (adding water), EC 4.2.3.1
   H2O + 4-(Phosphonooxy)-threonine -> Phosphate + H+ + 4-Hydroxy-L-threonine  (cytosol)

6. NAD-dependent threonine 4-phosphate dehydrogenase, EC 1.1.1.262
   NAD + 4-(Phosphonooxy)-threonine <-> NADH + H+ + 2-Amino-3-oxo-4-phosphonooxybutyrate  (cytosol)

7. rxn05116
   H+ + 2-Amino-3-oxo-4-phosphonooxybutyrate -> CO2 + 3-Amino-2-oxopropyl phosphate  (cytosol)